Genome-scale model of Yarrowia lipolytica W29 (yhong075-sketch/iyali26_gem): Dicarboxylic acid biosynthesis (C16DCA)
Organism: Yarrowia lipolytica
3 reactions and 7 genes.

1. Aldehyde dehydrogenase (hydroxy-hexadecanoate)
   H2O + NAD + omega-oxo-hexadecanoate → H+_p+1 + NADH + Hexadecanedioate  (cytoplasm)
   Genes: YALI1_B02194g [YALI1B02194g] and YALI1_E18480g [YALI1E18480g] and COBRAProtein947 [YALI1A18062g] and YALI1_F31215g [YALI1F31215g]

2. Hexadecanoate hydroxylase, EC 1.6.2.4
   H+_p+1 + NADPH + oxygen + palmitate → H2O + NADP(+)_C21H28N7O17P3 + omega-hydroxy-hexadecanoate  (cytoplasm)
   Genes: YALI1_F02132g [YALI1F02132g] and YALI1_D05474g [YALI1D05474g]

3. Fatty alcohol oxidase (hexadecanoate), EC 1.1.3.13
   oxygen + omega-hydroxy-hexadecanoate → hydrogen peroxide + omega-oxo-hexadecanoate  (cytoplasm)
   Genes: YALI1_B18572g [YALI1B18572g]

Genes: YALI1_B02194g, YALI1_E18480g, COBRAProtein947, YALI1_F31215g, YALI1_F02132g, YALI1_D05474g, YALI1_B18572g